One subsystem of GCA_000011065.1 (dienerlab/2026_strain_course), a genome-scale metabolic model of an organism or community that the file does not name: 7 reactions and 5 genes.

reaction | equation | compartment | EC | gene rule | PMID
ATP:N-acetyl-D-glucosamine 6-phosphotransferase | N-Acetyl-D-glucosamine + ATP -> H+ + ADP + N-Acetyl-D-glucosamine 6-phosphate | cytosol | 2.7.1.59 | AE015928_1_2548 | -
N-Acetyl-D-glucosamine-6-phosphate amidohydrolase | H2O + N-Acetyl-D-glucosamine 6-phosphate -> Acetate + D-Glucosamine phosphate | cytosol | 3.5.1.25 | AE015928_1_3681 or AE015928_1_693 or AE015928_1_694 | -
N-Acetyl-D-galactosamine 6-phosphate amidohydrolase | H2O + N-Acetyl-D-galactosamine 6-phosphate <-> Acetate + D-Galactosamine 6-phosphate | cytosol | 3.5.1.25 | AE015928_1_3681 or AE015928_1_693 or AE015928_1_694 | -
D-glucosamine-6-phosphate aminohydrolase (ketol isomerizing) | H2O + D-Glucosamine phosphate -> NH3 + D-fructose-6-phosphate | cytosol | 3.5.99.6 | AE015928_1_4235 | -
D-glucosamine-6-phosphate aminohydrolase (ketol isomerizing) | H2O + D-Glucosamine phosphate -> NH3 + 6-O-phosphonato-beta-D-fructofuranose | cytosol | 3.5.99.6 | AE015928_1_4235 | -
ATP:D-glucosamine 6-phosphotransferase | ATP + GLUM -> H+ + ADP + D-Glucosamine phosphate | cytosol | 2.7.1.1, 2.7.1.2 | AE015928_1_2548 | -
ATP:N-acetyl-D-glucosamine 6-phosphotransferase | ATP + N-Acetyl-beta-D-glucosamine -> H+ + ADP + N-Acetyl-D-glucosamine 6-phosphate | cytosol | 2.7.1.59 | AE015928_1_2548 | -

Genes: AE015928_1_4235, AE015928_1_2548, AE015928_1_3681, AE015928_1_693, AE015928_1_694

Subsystem: chitin derivatives degradation